Generic genome-scale metabolic model of Homo sapiens (saracardoso/Metabolic_Models): Fatty acid biosynthesis (even-chain)
Organism: Homo sapiens
30 reactions and 6 genes.

- acetyl-[ACP] + H+ + malonyl-[ACP] -> [ACP] + acetoacetyl-[ACP] + CO2 in the cytosol. HMR_2152 (EC 2.3.1.85, 2.3.1.179), encoded by OXSM or FASN. PMID 11750882, 4452359, 6137188, 7567999, 7834997, 8962082.
- acetoacetyl-[ACP] + H+ + NADPH -> (R)-3-hydroxybutanoyl-[ACP] + NADP+ in the cytosol. HMR_2153 (EC 2.3.1.85, 2.3.1.86, 1.1.1.100), encoded by FASN. PMID 11750882, 4452359, 6137188, 7567999, 7834997, 8962082.
- (R)-3-hydroxybutanoyl-[ACP] -> but-2-enoyl-[ACP] + H2O in the cytosol. HMR_2154 (EC 2.3.1.85, 4.2.1.59), encoded by FASN. PMID 6137188, 8962082.
- but-2-enoyl-[ACP] + H+ + NADPH -> butyryl-[ACP] + NADP+ in the cytosol. HMR_2155 (EC 2.1.3.85, 1.3.1.39), encoded by PECR or MECR or FASN.
- butyryl-[ACP] + H+ + malonyl-[ACP] -> [ACP] + 3-oxohexanoyl-[ACP] + CO2 in the cytosol. HMR_2156 (EC 2.3.1.85, 2.3.1.41, 2.3.1.179), encoded by OXSM or FASN. PMID 11750882, 4452359, 6137188, 7567999, 7834997, 8962082.
- 3-oxohexanoyl-[ACP] + H+ + NADPH -> D-3-hydroxyhexanoyl-[ACP] + NADP+ in the cytosol. HMR_2157 (EC 2.3.1.85, 2.3.1.86, 1.1.1.100), encoded by FASN. PMID 11750882, 4452359, 6137188, 7567999, 7834997, 8962082.
- D-3-hydroxyhexanoyl-[ACP] -> (2E)-hexenoyl-[ACP] + H2O in the cytosol. HMR_2158 (EC 2.3.1.85, 4.2.1.59), encoded by FASN. PMID 7567999.
- (2E)-hexenoyl-[ACP] + H+ + NADPH -> hexanoyl-[ACP] + NADP+ in the cytosol. HMR_2159 (EC 2.3.1.85, 1.3.1.39), encoded by FASN. PMID 7567999.
- H+ + hexanoyl-[ACP] + malonyl-[ACP] -> [ACP] + 3-oxooctanoyl-[ACP] + CO2 in the cytosol. HMR_2160 (EC 2.3.1.85, 2.3.1.41, 2.3.1.179), encoded by OXSM or FASN. PMID 11750882, 4452359, 6137188, 7567999, 7834997, 8962082.
- 3-oxooctanoyl-[ACP] + H+ + NADPH -> (R)-3-hydroxyoctanoyl-[ACP] + NADP+ in the cytosol. HMR_2161 (EC 2.3.1.85, 2.3.1.86, 1.1.1.100), encoded by FASN. PMID 11750882, 4452359, 6137188, 7567999, 7834997, 8962082.
- (R)-3-hydroxyoctanoyl-[ACP] -> (2E)-octenoyl-[ACP] + H2O in the cytosol. HMR_2162 (EC 2.3.1.85, 4.2.1.59), encoded by FASN. PMID 7567999.
- (2E)-octenoyl-[ACP] + H+ + NADPH -> NADP+ + octanoyl-[ACP] in the cytosol. HMR_2163 (EC 2.3.1.85, 1.3.1.39), encoded by FASN. PMID 7567999.
- H+ + malonyl-[ACP] + octanoyl-[ACP] -> [ACP] + 3-oxodecanoyl-[ACP] + CO2 in the cytosol. HMR_2164 (EC 2.3.1.85, 2.3.1.41, 2.3.1.179), encoded by OXSM or FASN. PMID 11750882, 4452359, 6137188, 7567999, 7834997, 8962082.
- 3-oxodecanoyl-[ACP] + H+ + NADPH -> (R)-3-hydroxydecanoyl-[ACP] + NADP+ in the cytosol. HMR_2165 (EC 2.3.1.85, 2.3.1.86, 1.1.1.100), encoded by FASN. PMID 11750882, 4452359, 6137188, 7567999, 7834997, 8962082.
- (R)-3-hydroxydecanoyl-[ACP] -> (2E)-decenoyl-[ACP] + H2O in the cytosol. HMR_2166 (EC 2.3.1.85, 4.2.1.59), encoded by FASN. PMID 7567999.
- (2E)-decenoyl-[ACP] + H+ + NADPH -> decanoyl-[ACP] + NADP+ in the cytosol. HMR_2167 (EC 2.3.1.85, 1.3.1.39), encoded by FASN. PMID 7567999.
- decanoyl-[ACP] + H+ + malonyl-[ACP] -> [ACP] + 3-oxododecanoyl-[ACP] + CO2 in the cytosol. HMR_2168 (EC 2.3.1.85, 2.3.1.41, 2.3.1.179), encoded by OXSM or FASN. PMID 11750882, 4452359, 6137188, 7567999, 7834997, 8962082.
- 3-oxododecanoyl-[ACP] + H+ + NADPH -> D-3-hydroxydodecanoyl-[ACP] + NADP+ in the cytosol. HMR_2169 (EC 2.3.1.85, 2.3.1.86, 1.1.1.100), encoded by FASN. PMID 11750882, 4452359, 6137188, 7567999, 7834997, 8962082.
- D-3-hydroxydodecanoyl-[ACP] -> (2E)-dodecenoyl-[ACP] + H2O in the cytosol. HMR_2170 (EC 2.3.1.85, 4.2.1.59), encoded by FASN. PMID 7567999.
- (2E)-dodecenoyl-[ACP] + H+ + NADPH -> dodecanoyl-[ACP] + NADP+ in the cytosol. HMR_2171 (EC 2.3.1.85, 1.3.1.39), encoded by FASN. PMID 7567999.
- dodecanoyl-[ACP] + H+ + malonyl-[ACP] -> [ACP] + 3-oxotetradecanoyl-[ACP] + CO2 in the cytosol. HMR_2173 (EC 2.3.1.85, 2.3.1.41, 2.3.1.179), encoded by OXSM or FASN. PMID 11750882, 4452359, 6137188, 7567999, 7834997, 8962082.
- 3-oxotetradecanoyl-[ACP] + H+ + NADPH -> HMA + NADP+ in the cytosol. HMR_2174 (EC 2.3.1.85, 2.3.1.86, 1.1.1.100), encoded by FASN. PMID 11750882, 4452359, 6137188, 7567999, 7834997, 8962082.
- HMA -> (2E)-tetradecenoyl-[ACP] + H2O in the cytosol. HMR_2175 (EC 2.3.1.85, 4.2.1.59), encoded by FASN. PMID 7567999.
- (2E)-tetradecenoyl-[ACP] + H+ + NADPH -> NADP+ + tetradecanoyl-[ACP] in the cytosol. HMR_2176 (EC 2.3.1.85, 1.3.1.39), encoded by FASN. PMID 7567999.
- H+ + malonyl-[ACP] + tetradecanoyl-[ACP] -> [ACP] + 3-oxohexadecanoyl-[ACP] + CO2 in the cytosol. HMR_2178 (EC 2.3.1.85, 2.3.1.41, 2.3.1.179), encoded by OXSM or FASN. PMID 11750882, 4452359, 6137188, 7567999, 7834997, 8962082.
- 3-oxohexadecanoyl-[ACP] + H+ + NADPH -> (R)-3-hydroxypalmitoyl-[ACP] + NADP+ in the cytosol. HMR_2179 (EC 2.3.1.85, 2.3.1.86, 1.1.1.100), encoded by FASN. PMID 11750882, 4452359, 6137188, 7567999, 7834997, 8962082.
- (R)-3-hydroxypalmitoyl-[ACP] -> (2E)-hexadecenoyl-[ACP] + H2O in the cytosol. HMR_2180 (EC 2.3.1.85, 4.2.1.59), encoded by FASN. PMID 7567999.
- (2E)-hexadecenoyl-[ACP] + H+ + NADPH -> hexadecanoyl-[ACP] + NADP+ in the cytosol. HMR_2181 (EC 2.3.1.85, 1.3.1.39), encoded by FASN. PMID 7567999.
- acetyl-CoA + ATP + HCO3- -> ADP + H+ + malonyl-CoA + Pi in the cytosol. HMR_4156 (EC 6.4.1.2), encoded by ACACB or ACACA. PMID 7732023, 16854592, 18455495, 10677481, 16721829, 17126822, 235695, 24055, 6116153, 6116159, 6116163, 6138355, 7732023, 9099716.
- acetyl-CoA + ATP + HCO3- -> ADP + H+ + malonyl-CoA + Pi in the mitochondria. HMR_4295 (EC 6.4.1.2), encoded by ACACB. PMID 10677481, 16721829, 17126822, 235695, 24055, 6116153, 6116159, 6116163, 6138355, 7732023, 9099716.